Pathway: Biosynthesis of cofactors - Parvimonas parva
KEGG pathway ppag01240
Organism: Parvimonas parva (Prokaryotes > Bacteria > other Bacillota > Parvimonas)
The steps and any description are KEGG's general ones. This genome's genes are matched to them by orthology.
Only part of this genome's gene assignments is listed here.
Class: Pathway map

## Pyrimidine ribonucleotide biosynthesis, UMP => UDP/UTP,CDP/CTP (module M00052, partly present)
1. UMP <=> UDP. ATP + UMP <=> ADP + UDP (R00158, EC 2.7.4.22). Catalysed by uridylate kinase: pyrH (GAI15033_06390).
2. UDP <=> UTP. Reaction R00156.
3. UTP => CTP. ATP + UTP + Ammonia <=> ADP + Orthophosphate + CTP (R00571, EC 6.3.4.2). Catalysed by CTP synthase: pyrG (GAI15033_06680). Alternatively: ATP + UTP + L-Glutamine + H2O <=> ADP + Orthophosphate + CTP + L-Glutamate (R00573, EC 6.3.4.2). Catalysed by CTP synthase: pyrG.
4. CTP <=> CDP. Reaction R00570.

## Lipoic acid biosynthesis, plants and bacteria, octanoyl-ACP => dihydrolipoyl-E2/H (module M00881, partly present)
1. Octanoyl-[acp] => [Lipoyl-carrier protein E2]-N6-octanoyl-L-lysine. Reaction R12427.
2. [Lipoyl-carrier protein E2]-N6-octanoyl-L-lysine => Enzyme N6-(dihydrolipoyl)lysine. [Lipoyl-carrier protein E2]-N6-octanoyl-L-lysine + [Fe-S] cluster scaffold protein carrying a [4Fe-4S]2+ cluster + 2 S-Adenosyl-L-methionine + 2 Reduced [2Fe-2S] ferredoxin + 8 H+ <=> Enzyme N6-(dihydrolipoyl)lysine + [Fe-S] cluster scaffold protein + 2 Hydrogen sulfide + 4 Fe2+ + 2 L-Methionine + 2 5'-Deoxyadenosine + 2 Oxidized [2Fe-2S] ferredoxin (R12423, EC 2.8.1.8). Catalysed by lipoyl synthase: lipA (GAI15033_13230).
3. From the substrate of step 1: Octanoyl-[acp] => [Glycine cleavage system H]-N6-octanoyl-L-lysine. Reaction R12428.
4. [Glycine cleavage system H]-N6-octanoyl-L-lysine => Dihydrolipoylprotein. [Glycine cleavage system H]-N6-octanoyl-L-lysine + [Fe-S] cluster scaffold protein carrying a [4Fe-4S]2+ cluster + 2 S-Adenosyl-L-methionine + 2 Reduced [2Fe-2S] ferredoxin + 8 H+ <=> Dihydrolipoylprotein + [Fe-S] cluster scaffold protein + 2 Hydrogen sulfide + 4 Fe2+ + 2 L-Methionine + 2 5'-Deoxyadenosine + 2 Oxidized [2Fe-2S] ferredoxin (R12424, EC 2.8.1.8). Catalysed by lipoyl synthase: lipA.

## Further reactions
* L-Glutamate => L-Glutamyl-tRNA(Glu). tRNA(Glu) + L-Glutamate + ATP <=> L-Glutamyl-tRNA(Glu) + Diphosphate + AMP (R05578, EC 6.1.1.24). Catalysed by nondiscriminating glutamyl-tRNA synthetase: gltX (GAI15033_12660).
* 3-Ketoglutaryl-[acp] methyl ester => 3-Hydroxyglutaryl-[acp] methyl ester. 3-Ketoglutaryl-[acp] methyl ester + NADPH + H+ <=> 3-Hydroxyglutaryl-[acp] methyl ester + NADP+ (R10116, EC 1.1.1.100). Catalysed by 3-oxoacyl-[acyl-carrier protein] reductase: GAI15033_11990.
* 3-Ketopimeloyl-[acp] methyl ester => 3-Hydroxypimeloyl-[acp] methyl ester. 3-Ketopimeloyl-[acp] methyl ester + NADPH + H+ <=> 3-Hydroxypimeloyl-[acp] methyl ester + NADP+ (R10120, EC 1.1.1.100). Catalysed by 3-oxoacyl-[acyl-carrier protein] reductase: GAI15033_11990.
* Adenylyl-[sulfur-carrier protein] => Thiocarboxy-[sulfur-carrier protein]. [Enzyme]-S-sulfanylcysteine + Adenylyl-[sulfur-carrier protein] + Reduced acceptor <=> AMP + Thiocarboxy-[sulfur-carrier protein] + [Enzyme]-cysteine + Acceptor (R07461, EC 2.8.1.4). Catalysed by tRNA uracil 4-sulfurtransferase: thiI (GAI15033_00120).
* Deamino-NAD+ => NAD+. ATP + Deamino-NAD+ + Ammonia <=> AMP + Diphosphate + NAD+ (R00189, EC 6.3.1.5). Catalysed by NAD+ synthase: nadE (GAI15033_09680).
* 6-(Hydroxymethyl)-7,8-dihydropterin => Dihydropteroate. 6-(Hydroxymethyl)-7,8-dihydropterin + 4-Aminobenzoate <=> Dihydropteroate + H2O (R03066, EC 2.5.1.15). Catalysed by dihydropteroate synthase: folP (GAI15033_02750).
* 6-Hydroxymethyl-7,8-dihydropterin diphosphate => Dihydropteroate. 6-Hydroxymethyl-7,8-dihydropterin diphosphate + 4-Aminobenzoate <=> Diphosphate + Dihydropteroate (R03067, EC 2.5.1.15). Catalysed by dihydropteroate synthase: folP.
* Dihydropteroate => Dihydrofolate. ATP + Dihydropteroate + L-Glutamate <=> ADP + Orthophosphate + Dihydrofolate (R02237, EC 6.3.2.12, 6.3.2.17). Catalysed by dihydrofolate synthase / folylpolyglutamate synthase: GAI15033_09000.
* D-Glucose 1-phosphate => UDP-glucose. UTP + D-Glucose 1-phosphate <=> Diphosphate + UDP-glucose (R00289, EC 2.7.7.9). Catalysed by UTP--glucose-1-phosphate uridylyltransferase: galU (GAI15033_02300).
* Pantetheine 4'-phosphate => Dephospho-CoA. ATP + Pantetheine 4'-phosphate <=> Diphosphate + Dephospho-CoA (R03035, EC 2.7.7.3). Catalysed by pantetheine-phosphate adenylyltransferase: coaD (GAI15033_07280).
* Carbamoyl phosphate => N-Carbamoyl-L-aspartate. Carbamoyl phosphate + L-Aspartate <=> Orthophosphate + N-Carbamoyl-L-aspartate (R01397, EC 2.1.3.2). Catalysed by aspartate carbamoyltransferase catalytic subunit: pyrB (GAI15033_13430).
* (S)-Dihydroorotate => Orotate. (S)-Dihydroorotate + NAD+ <=> Orotate + H+ + NADH (R01869, EC 1.3.1.14). Catalysed by dihydroorotate dehydrogenase electron transfer subunit: GAI15033_13390.
* Orotate + 5-Phospho-alpha-D-ribose 1-diphosphate => Orotidine 5'-phosphate. Orotidine 5'-phosphate + Diphosphate <=> Orotate + 5-Phospho-alpha-D-ribose 1-diphosphate (R01870, EC 2.4.2.10). Catalysed by orotate phosphoribosyltransferase: pyrE (GAI15033_13370).
* Orotidine 5'-phosphate => UMP. Orotidine 5'-phosphate <=> UMP + CO2 (R00965, EC 4.1.1.23). Catalysed by orotidine-5'-phosphate decarboxylase: pyrF (GAI15033_13400).
* GTP => (8S)-3',8-Cyclo-7,8-dihydroguanosine 5'-triphosphate. GTP + S-Adenosyl-L-methionine + Reduced acceptor <=> (8S)-3',8-Cyclo-7,8-dihydroguanosine 5'-triphosphate + 5'-Deoxyadenosine + L-Methionine + Acceptor (R09394, EC 4.1.99.22). Catalysed by GTP 3',8-cyclase: moaA (GAI15033_00210).
* (8S)-3',8-Cyclo-7,8-dihydroguanosine 5'-triphosphate => Precursor Z. (8S)-3',8-Cyclo-7,8-dihydroguanosine 5'-triphosphate + H2O <=> Precursor Z + Diphosphate (R11372, EC 4.6.1.17). Catalysed by cyclic pyranopterin monophosphate synthase: moaC (GAI15033_00220).
* Molybdopterin => Adenylated molybdopterin. ATP + Molybdopterin <=> Diphosphate + Adenylated molybdopterin (R09726, EC 2.7.7.75). Catalysed by molybdopterin adenylyltransferase: mog (GAI15033_03270).
* N6-(1,2-Dicarboxyethyl)-AMP => AMP. N6-(1,2-Dicarboxyethyl)-AMP <=> Fumarate + AMP (R01083, EC 4.3.2.2). Catalysed by adenylosuccinate lyase: purB (GAI15033_05020).
* 10-Formyltetrahydrofolate => Tetrahydrofolate. Tetrahydrofolate + Formate + ATP <=> ADP + Orthophosphate + 10-Formyltetrahydrofolate (R00943, EC 6.3.4.3). Catalysed by formate--tetrahydrofolate ligase: GAI15033_09030.
* Tetrahydrofolate <=> THF-L-glutamate. ATP + Tetrahydrofolate + L-Glutamate <=> ADP + Orthophosphate + THF-L-glutamate (R00942, EC 6.3.2.17). Catalysed by dihydrofolate synthase / folylpolyglutamate synthase: GAI15033_09000.
* Enzyme N6-(dihydrolipoyl)lysine <=> Enzyme N6-(lipoyl)lysine. Enzyme N6-(dihydrolipoyl)lysine + NAD+ <=> Enzyme N6-(lipoyl)lysine + NADH + H+ (R07618, EC 1.8.1.4). Catalysed by dihydrolipoyl dehydrogenase: lpdA_1 (GAI15033_03940), lpdA_2 (GAI15033_04680).
* Pyridoxal <=> Pyridoxal phosphate. ATP + Pyridoxal <=> ADP + Pyridoxal phosphate (R00174, EC 2.7.1.35). Catalysed by pyridoxine kinase: GAI15033_13020.
* L-Methionine => S-Adenosyl-L-methionine. Orthophosphate + Diphosphate + S-Adenosyl-L-methionine <=> ATP + L-Methionine + H2O (R00177, EC 2.5.1.6). Catalysed by S-adenosylmethionine synthetase: metK (GAI15033_06510).
* Nicotinate => Nicotinate D-ribonucleotide. Nicotinate D-ribonucleotide + Diphosphate + ADP + Orthophosphate <=> Nicotinate + 5-Phospho-alpha-D-ribose 1-diphosphate + ATP + H2O + H+ (R01724, EC 6.3.4.21). Catalysed by nicotinate phosphoribosyltransferase: GAI15033_11020.
* Pyridoxine <=> Pyridoxine phosphate. ATP + Pyridoxine <=> ADP + Pyridoxine phosphate (R01909, EC 2.7.1.35). Catalysed by pyridoxine kinase: GAI15033_13020.
* THF-polyglutamate <=> THF-polyglutamate. ATP + THF-polyglutamate(n) + L-Glutamate <=> ADP + Orthophosphate + THF-polyglutamate(n+1) (R04241, EC 6.3.2.17). Catalysed by dihydrofolate synthase / folylpolyglutamate synthase: GAI15033_09000.

## Other genes on the map
* folK (GAI15033_02760): 2-amino-4-hydroxy-6-hydroxymethyldihydropteridine diphosphokinase [K00950; EC 2.7.6.3]
